AGORA2 Ruminococcus bicirculans ERR2230101: Valine, leucine, and isoleucine metabolism
Organism: Ruminococcus bicirculans ERR2230101
20 reactions and 10 genes.

reaction | equation | compartment | EC | gene rule | PMID
(R)-2,3-Dihydroxy-3-methylpentanoate:NADP+ oxidoreductase | (R)-2,3-Dihydroxy-3-methylpentanoate + NADP+ <-> (R)-3-Hydroxy-3-methyl-2-oxopentanoate + H+ + NADPH | cytosol | 1.1.1.86 | ERR2230101.contigs.RAST.CDS.2718 | -
(S)-2-Aceto-2-hydroxybutanoate isomerase | (S)-2-Aceto-2-hydroxybutanoate <-> (R)-3-Hydroxy-3-methyl-2-oxopentanoate | cytosol | 1.1.1.86, 5.4.99.3 | ERR2230101.contigs.RAST.CDS.2718 | -
dihydroxy-acid dehydratase (2,3-dihydroxy-3-methylbutanoate) | (R)-2,3-Dihydroxy-3-methylbutanoate -> 3-methyl-2-oxobutanoate + H2O | cytosol | 4.2.1.9 | ERR2230101.contigs.RAST.CDS.1174 | -
3-methyl-2-oxobutanoate synthase | 3-Carboxy-3-hydroxy-4-methylpentanoate + CoA + H+ <-> 3-methyl-2-oxobutanoate + Acetyl-CoA + H2O | cytosol | 2.3.3.13, 4.1.3.12 | ERR2230101.contigs.RAST.CDS.2484 | -
Valine Transaminase | 2-Oxoglutarate + L-valine <-> 3-methyl-2-oxobutanoate + L-glutamate | cytosol | 2.6.1.42, 2.6.1.6 | ERR2230101.contigs.RAST.CDS.1624 | -
Isoleucine Transaminase | 2-Oxoglutarate + L-isoleucine <-> 3-methyl-2-oxopentanoate + L-glutamate | cytosol | 2.6.1.42 | ERR2230101.contigs.RAST.CDS.1624 | -
2-oxoisovalerate dehydrogenase (acylating; 3-methyl-2-oxopentanoate) | 3-methyl-2-oxopentanoate + CoA + NAD+ -> 2-methylbutanoyl-CoA(4-) + CO2 + NADH | cytosol | 1.2.1.25 | - | -
Leucine Transaminase | 2-Oxoglutarate + L-leucine <-> 4-methyl-2-oxopentanoate + L-glutamate | cytosol | 2.6.1.42, 2.6.1.6, 2.6.1.67 | ERR2230101.contigs.RAST.CDS.1624 | -
2-oxoisovalerate dehydrogenase (acylating; 4-methyl-2-oxopentaoate) | 4-methyl-2-oxopentanoate + CoA + NAD+ <-> CO2 + Isovaleryl-CoA + NADH | cytosol | 1.2.1.25 | - | -
Dihydroxy-acid dehydratase (2,3-dihydroxy-3-methylpentanoate) | (R)-2,3-Dihydroxy-3-methylpentanoate -> 3-methyl-2-oxopentanoate + H2O | cytosol | 4.2.1.9 | ERR2230101.contigs.RAST.CDS.1174 | -
3-isopropylmalate dehydrogenase (EC 1.1.1.85) | 3-Carboxy-2-hydroxy-4-methylpentanoate + NAD+ <-> 3-Carboxy-4-methyl-2-oxopentanoate + H+ + NADH | cytosol | 1.1.1.85 | ERR2230101.contigs.RAST.CDS.616 | -
2-Oxo-4-methyl-3-carboxypentanoate decarboxylation | 3-Carboxy-4-methyl-2-oxopentanoate + H+ -> 4-methyl-2-oxopentanoate + CO2 | cytosol | 1.1.1.85 | - | -
3-isopropylmalate dehydratase | 3-Carboxy-2-hydroxy-4-methylpentanoate <-> 2-Isopropylmaleate + H2O | cytosol | 4.2.1.33 | ERR2230101.contigs.RAST.CDS.614 or ERR2230101.contigs.RAST.CDS.612 or (ERR2230101.contigs.RAST.CDS.614 and ERR2230101.contigs.RAST.CDS.612) | -
2-isopropylmalate hydratase | 2-Isopropylmaleate + H2O <-> 3-Carboxy-3-hydroxy-4-methylpentanoate | cytosol | 4.2.1.33 | ERR2230101.contigs.RAST.CDS.614 or ERR2230101.contigs.RAST.CDS.612 or (ERR2230101.contigs.RAST.CDS.614 and ERR2230101.contigs.RAST.CDS.612) | -
ketol-acid reductoisomerase (2,3-dihydroxy-3-methylbutanoate) | (R)-2,3-Dihydroxy-3-methylbutanoate + NADP+ <-> (S)-2-Acetolactate + H+ + NADPH | cytosol | 1.1.1.86 | ERR2230101.contigs.RAST.CDS.2718 | -
2-Acetolactate pyruvate-lyase (carboxylating) | (S)-2-Acetolactate + Thiamine diphosphate <-> Hydroxy ethyl Thiamin diphosphate + Pyruvate | cytosol | 2.2.1.6 | ERR2230101.contigs.RAST.CDS.2719 and (ERR2230101.contigs.RAST.CDS.2720 or ERR2230101.contigs.RAST.CDS.618) | -
(S)-2-Aceto-2-hydroxybutanoate pyruvate-lyase (carboxylating) | 2-Oxobutanoate + Hydroxy ethyl Thiamin diphosphate <-> (S)-2-Aceto-2-hydroxybutanoate + Thiamine diphosphate | cytosol | 2.2.1.6 | ERR2230101.contigs.RAST.CDS.2719 and (ERR2230101.contigs.RAST.CDS.2720 or ERR2230101.contigs.RAST.CDS.618) | -
pyruvatethiamin diphosphate acetaldehydetransferase | H+ + Pyruvate + Thiamine diphosphate -> CO2 + Hydroxy ethyl Thiamin diphosphate | cytosol | 2.2.1.6 | (ERR2230101.contigs.RAST.CDS.2720 or ERR2230101.contigs.RAST.CDS.618) and ERR2230101.contigs.RAST.CDS.2719 | -
(S)-2-Acetolactate isomerase | (S)-2-Acetolactate <-> 2-Oxo-3-hydroxyisovalerate | cytosol | 5.4.99.3, 1.1.1.86 | ERR2230101.contigs.RAST.CDS.2718 | -
ketol-acid reductoisomerase (2,3-dihydroxy-3-methylbutanoate) | (R)-2,3-Dihydroxy-3-methylbutanoate + NADP+ <-> 2-Oxo-3-hydroxyisovalerate + H+ + NADPH | cytosol | 1.1.1.86 | ERR2230101.contigs.RAST.CDS.2718 | -

Genes: ERR2230101.contigs.RAST.CDS.2718, ERR2230101.contigs.RAST.CDS.2484, ERR2230101.contigs.RAST.CDS.2719, ERR2230101.contigs.RAST.CDS.2720, ERR2230101.contigs.RAST.CDS.618, ERR2230101.contigs.RAST.CDS.1174, ERR2230101.contigs.RAST.CDS.1624, ERR2230101.contigs.RAST.CDS.616, ERR2230101.contigs.RAST.CDS.614, ERR2230101.contigs.RAST.CDS.612